Phosphatidylethanolamine Biosynthesis PE(22:5(4Z,7Z,10Z,13Z,16Z)/15:0) (SMP0131644, PW133312)

Organism: Mus musculus
Category: Metabolite Pathway / Metabolic
Propagated by homology from PW016625

Summary:
Phosphatidylethanolamines (PE) are a class of phospholipids that incorporate a phosphoric acid headgroup into a diacylglycerol backbone. They are the second most abundant phospholipid in eukaryotic cell membranes, and contrary to phosphatidylcholine, it is concentrated with phosphatidylserine in the cell membrane's inner leaflet. In Homo sapiens, there exist two phosphatidylethanolamine biosynthesis pathways. In the visualization, all enzymes that are dark green in colour are membrane-localized. The first pathway synthesizes phosphatidylethanolamine from ethanolamine via the Kennedy pathway. First, the cytosol-localized enzyme choline/ethanolamine kinase catalyzes the conversion of choline into phosphocholine. Second, choline-phosphate cytidylyltransferase, localized to the endoplasmic reticulum membrane, catalyzes the conversion of phosphocholine to CDP-choline. Last, choline/ethanolaminephosphotransferase catalyzes phosphatidylcholine biosynthesis from CDP-choline. It requires either magnesium or manganese ions as cofactors. Phosphatidylethanolamine is also synthesized from phosphatidylserine at the mitochondrial inner membrane by phosphatidylserine decarboxylase. Phosphatidylserine, itself, is synthesized using a base-exchange reaction with phosphatidylcholine. This reaction is catalyzed by phosphatidylserine synthase which is located in the endoplasmic reticulum membrane.

Reactions among these elements:
1. Ethanolamine + Adenosine triphosphate => O-Phosphoethanolamine + Adenosine diphosphate + Hydrogen Ion; catalysed by Choline/ethanolamine kinase (Chka)
2. Cytidine triphosphate + O-Phosphoethanolamine => Pyrophosphate + CDP-ethanolamine; catalysed by Ethanolamine-phosphate cytidylyltransferase (Pcyt2)
3. CDP-ethanolamine + DG(22:5(4Z,7Z,10Z,13Z,16Z)/15:0/0:0) => Cytidine monophosphate + PE(22:5(4Z,7Z,10Z,13Z,16Z)/15:0); catalysed by Choline/ethanolaminephosphotransferase
4. PC(22:5(4Z,7Z,10Z,13Z,16Z)/15:0) + L-Serine => Choline + PS(22:5(4Z,7Z,10Z,13Z,16Z)/15:0); catalysed by Phosphatidylserine synthase
5. PS(22:5(4Z,7Z,10Z,13Z,16Z)/15:0) => PE(22:5(4Z,7Z,10Z,13Z,16Z)/15:0) + Carbon dioxide; catalysed by Phosphatidylserine decarboxylase

Proteins:
Ethanolamine-phosphate cytidylyltransferase (Pcyt2, Q922E4)

Metabolites:
Adenosine diphosphate; Adenosine triphosphate; Carbon dioxide; CDP-ethanolamine; Choline; Cytidine monophosphate; Cytidine triphosphate; DG(22:5(4Z,7Z,10Z,13Z,16Z)/15:0/0:0); Ethanolamine; Hydrogen Ion; L-Serine; O-Phosphoethanolamine; PC(22:5(4Z,7Z,10Z,13Z,16Z)/15:0); PE(22:5(4Z,7Z,10Z,13Z,16Z)/15:0); Phosphatidylcholine; PS(22:5(4Z,7Z,10Z,13Z,16Z)/15:0); Pyrophosphate

References:
PMID 9714798, PMID 10706593, PMID 19468303, PMID 15489334, PMID 21183079, PMID 9516423